One subsystem of Vibrio_cholerae_O1_biovar_eltor_str._N16961_SEED_model (yw595/SEED), a genome-scale metabolic model of Vibrio cholerae O1 biovar El Tor str. N16961: 4 reactions and 6 genes.

1. ATP:acetate phosphotransferase, EC 2.7.2.15
   ATP + Acetate + H+ ⇌ ADP + Acetylphosphate  (cytosol)
   Genes: (peg.1084) or (peg.2974)

2. Ethanol:NAD+ oxidoreductase, EC 1.1.1.1
   NAD + Ethanol ⇌ NADH + H+ + Acetaldehyde  (cytosol)
   Genes: (peg.2008) or (peg.248) or (peg.26)

3. acetaldehyde:NAD+ oxidoreductase (CoA-acetylating), EC 1.2.1.10
   NAD + CoA + Acetaldehyde ⇌ NADH + Acetyl-CoA + H+  (cytosol)
   Genes: (peg.2008) or (peg.248)

4. Orthophosphate:oxaloacetate carboxyl-lyase (phosphorylating), EC 4.1.1.31
   Phosphate + Oxaloacetate + 2 H+ ⇌ H2O + CO2 + Phosphoenolpyruvate  (cytosol)
   Genes: peg.2615

Genes: peg.1084, peg.2974, peg.2008, peg.248, peg.26, peg.2615

Subsystem: Fermentations: Mixed acid